AGORA2 Staphylococcus aureus NN54: Glycine, serine, alanine, and threonine metabolism
Organism: Staphylococcus aureus NN54
22 reactions and 23 genes.

- L-aspartate + ATP => 4-Phospho-L-aspartate + ADP in the cytosol. aspartate kinase, irreversible, encoded by 1161392.3.328.peg or 1161392.3.393.peg.
- L-Aspartate 4-semialdehyde + NADP+ + phosphate <=> 4-Phospho-L-aspartate + H+ + NADPH in the cytosol. aspartate-semialdehyde dehydrogenase (EC 1.2.1.11), encoded by 1161392.3.327_2.peg.
- Choline + NAD+ => betaine aldehyde + H+ + NADH in the cytosol. choline dehydrogenase (EC 1.1.1.-, 1.1.1.1), encoded by NN54_RS08760.
- betaine aldehyde + H2O + NAD+ => glycine betaine + 2 H+ + NADH in the cytosol. betaine-aldehyde dehydrogenase (EC 1.2.1.8), encoded by NN54_RS08765.
- betaine aldehyde + H2O + NADP+ => glycine betaine + 2 H+ + NADPH in the cytosol. betaine-aldehyde dehydrogenase (EC 1.2.1.8), encoded by NN54_RS08765.
- H+ + 3-hydroxypyruvate + NADH <=> D-glycerate + NAD+ in the cytosol. glycerate dehydrogenase (EC 1.1.1.29), encoded by NN54_RS13790 or NN54_RS07020.
- H+ + 3-hydroxypyruvate + NADPH <=> D-glycerate + NADP+ in the cytosol. Glycerate dehydrogenase (NADP) (EC 1.1.1.79, 1.1.1.81), encoded by NN54_RS13790 or NN54_RS07020.
- L-homoserine + NAD+ <=> L-Aspartate 4-semialdehyde + H+ + NADH in the cytosol. homoserine dehydrogenase (NADH) (EC 1.1.1.3), encoded by 1161392.3.392.peg.
- L-homoserine + NADP+ <=> L-Aspartate 4-semialdehyde + H+ + NADPH in the cytosol. homoserine dehydrogenase (NADPH) (EC 1.1.1.3), encoded by 1161392.3.392.peg.
- ATP + L-homoserine => ADP + H+ + O-phosphonato-L-homoserine(2-) in the cytosol. homoserine kinase (EC 2.7.1.39), encoded by 1161392.3.390_6.peg.
- H2O + O-phosphonato-L-homoserine(2-) => phosphate + L-threonine in the cytosol. Threonine Synthase (EC 4.2.3.1), encoded by 1161392.3.391.peg.
- L-threonine => Acetaldehyde + Glycine in the cytosol. Threonine aldolase, encoded by 1161392.3.404.peg.
- Glycine + H+ + Lipoylprotein => S-Aminomethyldihydrolipoylprotein + CO2 in the cytosol. glycine-cleavage complex (EC 1.4.4.2), encoded by NN54_RS04110 or NN54_RS04115.
- S-Aminomethyldihydrolipoylprotein + 5,6,7,8-Tetrahydrofolate => Dihydrolipolprotein + 5,10-Methylenetetrahydrofolate + Ammonium in the cytosol. glycine cleavage complex (EC 2.1.2.10), encoded by NN54_RS04120 and NN54_RS12980.
- Dihydrolipolprotein + NAD+ => H+ + Lipoylprotein + NADH in the cytosol. glycine-cleavage complex (EC 1.8.1.4), encoded by (unknown gene and NN54_RS12980) or (NN54_RS12980 and NN54_RS04110 and NN54_RS04115).
- L-serine + 5,6,7,8-Tetrahydrofolate <=> Glycine + H2O + 5,10-Methylenetetrahydrofolate in the cytosol. Glycine Hydroxymethyltransferase, Reversible (EC 2.1.2.1), encoded by 1161392.3.2105.peg.
- Acetyl-CoA + Glycine => L-2-amino-3-oxobutanoic acid + CoA in the cytosol. glycine C-acetyltransferase irreversible, encoded by 1161392.3.1959_4.peg.
- NAD+ + L-threonine => L-2-amino-3-oxobutanoic acid + H+ + NADH in the cytosol. L-threonine dehydrogenase (EC 1.1.1.103), encoded by 1161392.3.1956.peg.
- L-threonine => 2-Oxobutanoate + Ammonium in the cytosol. L-Threonine Deaminase (EC 4.3.1.19), encoded by 1161392.3.1187_3.peg or 1161392.3.604_2.peg.
- 3-Phospho-D-glycerate + NAD+ <=> 3-phosphonatooxypyruvate(3-) + H+ + NADH in the cytosol. 3-Phospho-D-glycerateNAD+ 2-oxidoreductase (EC 1.1.1.95), encoded by NN54_RS10735.
- 3-phosphonatooxypyruvate(3-) + L-glutamate => 2-Oxoglutarate + O-Phospho-L-serine in the cytosol. Phosphoserine Transaminase (EC 2.6.1.52), encoded by 1161392.3.1995_3.peg.
- H2O + O-Phospho-L-serine => phosphate + L-serine in the cytosol. Phosphoserine Phosphatase (L-Serine) (EC 3.1.3.3), encoded by 1161392.3.1997_4.peg.

Genes: 1161392.3.327_2.peg, 1161392.3.328.peg, 1161392.3.393.peg, NN54_RS08765, NN54_RS08760, NN54_RS04110, NN54_RS04115, NN54_RS04120, NN54_RS12980, 1161392.3.2105.peg, 1161392.3.1959_4.peg, NN54_RS13790, NN54_RS07020, 1161392.3.392.peg, 1161392.3.390_6.peg, NN54_RS10735, 1161392.3.1995_3.peg, 1161392.3.1997_4.peg, 1161392.3.404.peg, 1161392.3.1956.peg, 1161392.3.1187_3.peg, 1161392.3.604_2.peg, 1161392.3.391.peg